# Carbapenem biosynthesis - Cyanobacterium endosymbiont of Epithemia clementina
KEGG pathway ceec00332
Organism: Cyanobacterium endosymbiont of Epithemia clementina (Prokaryotes > Bacteria > Cyanobacteriota > unclassified Cyanobacteria)
Projected from a reference pathway through KEGG orthologs, so not all of it need apply to this organism.
Only part of this genome's gene assignments is listed here.
Class: Metabolism > Biosynthesis of other secondary metabolites

Reactions
* L-Glutamate => L-Glutamyl 5-phosphate. ATP + L-Glutamate <=> ADP + L-Glutamyl 5-phosphate (R00239, EC 2.7.2.11). Catalysed by glutamate 5-kinase: proB (P3F56_05395).
